One subsystem of NT5001 (franciscozorrilla/melanie_screen_GEMs), a genome-scale metabolic model of an organism or community that the file does not name: 4 reactions.
The model file names no subsystems; reactions are grouped by the subsystem or pathway that their identifiers have in BiGG, VMH, KEGG or MetaCyc, so a group may be only a fragment of its pathway.

- (R)-3-Hydroxydodecanoyl-[acyl-carrier protein] + CoA <-> Acyl carrier protein + (R)-3-Hydroxydodecanoyl-CoA in the cytosol. 3 Hydroxyacyl ACPCoA Transacylase, no gene assigned.
- (R)-3-Hydroxytetradecanoyl-[acyl-carrier protein] + CoA <-> Acyl carrier protein + (R)-3-hydroxytetradecanoyl-coa in the cytosol. 3 Hydroxyacyl ACPCoA Transacylase, no gene assigned.
- 3-Oxotetradecanoyl-CoA + H+ + NADPH <-> NADP+ + (R)-3-hydroxytetradecanoyl-coa in the cytosol. 3R  3 Hydroxyacyl CoANADP oxidoreductase (EC 1.1.1.36), no gene assigned.
- 3-Oxododecanoyl-CoA + H+ + NADPH <-> NADP+ + (R)-3-Hydroxydodecanoyl-CoA in the cytosol. R  Hydroxyacyl CoANADP oxidoreductase, no gene assigned.

Subsystem: PHAs Metabolism